# phospholipid biosynthesis CL(17:0cycw7c/16:0/17:0cycw7c/18:1(9Z)) (PW001684)

Organism: Escherichia coli K-12 MG1655
Source: ECMDB

## Reactions of these enzymes among the pathway's metabolites
1. Dihydroxyacetone phosphate + Hydrogen Ion + NADPH => NADP + Glycerol 3-phosphate; enzyme: Glycerol-3-phosphate dehydrogenase [NAD(P)+] (gpsA)
2. DG(19:1(9Z)/18:1(9Z)/0:0) + Hydrogen Ion + Cytidine triphosphate => Pyrophosphate + CDP-DG(19:1(9Z)/18:1(9Z)); enzyme: Phosphatidate cytidylyltransferase (cdsA)
3. CDP-DG(19:1(9Z)/18:1(9Z)) + Glycerol 3-phosphate => Hydrogen Ion + Cytidine monophosphate + PGP(18:1(9Z)/18:1(9Z)); enzyme: CDP-diacylglycerol--glycerol-3-phosphate 3-phosphatidyltransferase (pgsA)
4. PGP(16:0/18:1(9Z)) + Water => PG(16:0/18:1(9Z)) + Phosphate; enzyme: Phosphatidylglycerophosphatase A (pgpA), Phosphatidylglycerophosphatase B (pgpB)

## Proteins
1-acyl-sn-glycerol-3-phosphate acyltransferase (plsC, b3018, P26647); Acyl carrier protein (acpP, b1094, P0A6A8); CDP-diacylglycerol--glycerol-3-phosphate 3-phosphatidyltransferase (pgsA, b1912, P0ABF8); CDP-diacylglycerol--serine O-phosphatidyltransferase (pssA, b2585, P23830); Cardiolipin synthase C (clsC, b1046, P75919); Glycerol-3-phosphate acyltransferase (plsB, b4041, P0A7A7); Glycerol-3-phosphate dehydrogenase [NAD(P)+] (gpsA, b3608, P0A6S7); Phosphatidate cytidylyltransferase (cdsA, b0175, P0ABG1); Phosphatidylglycerophosphatase A (pgpA, b0418, P18200); Phosphatidylglycerophosphatase B (pgpB, b1278, P0A924); Phosphatidylserine decarboxylase proenzyme (psd, b4160, P0A8K1)

## Metabolites
CDP-DG(19:1(9Z)/18:1(9Z)); CL(17:0cycw7c/16:0/17:0cycw7c/18:1(9Z)); Carbon dioxide; Coenzyme A; Cytidine monophosphate; Cytidine triphosphate; DG(19:1(9Z)/18:1(9Z)/0:0); Dihydroxyacetone phosphate; Ethanolamine; Glycerol 3-phosphate; Hydrogen ion; L-Serine; LPA(18:1(9Z)/0:0); NADP; NADPH; Octadecenoyl-CoA (N-C18:1CoA); PE(17:0cycw7c/17:0cycw7c); PG(16:0/18:1(9Z)); PGP(16:0/18:1(9Z)); PGP(18:1(9Z)/18:1(9Z)); PS(17:0/17:0); PS(19:iso/18:1(9Z)); Phosphate; Pyrophosphate; Stearoyl-CoA; Water